One subsystem of reduced_model (LewisLabUCSD/iCHO3K), a genome-scale metabolic model of an organism or community that the file does not name: 4 reactions and 51 genes.

- H2O + Diphosphate(3-) → H+ + 2 phosphate in the cytosol. inorganic diphosphatase (EC 3.6.1.1), encoded by (100769185) or (100771604).
- H2O + Diphosphate(3-) → H+ + 2 phosphate in the mitochondrion. inorganic diphosphatase (EC 3.6.1.1), encoded by 100756805.
- 7.92 H+ [mitochondrion] + O2 [mitochondrion] + 4 Ferrocytochrome C [mitochondrion] → 1.96 H2O [mitochondrion] + 4 Ferricytochrome c [mitochondrion] + 0.02 superoxide [mitochondrion] + 4 H+ [mitochondrial intermembrane space]. cytochrome c oxidase, mitochondrial Complex IV, encoded by 3979185 and 3979186 and 3979189 and 100770670 and 100757022 and 100765757 and 100768321 and 100764001 and 100757101 and (100766809 or 100768457) and 103163474 and 103161269 and (100756540 or 100767351) and (100764866 or 100772782) and 103158861 and (100756118 or 100759281) and 100755207 and 100767292 and 100764018 and 100762701 and 100761465 and 100759549 and 100766959 and 100761903 and 100756398 and 100763079 and 100772471 and 100751499 and 100758725 and 100758878 and 100768660 and 100769017 and 100767657.
- 2 H+ [mitochondrion] + 2 Ferricytochrome c [mitochondrion] + Ubiquinol-10 [mitochondrion] → 2 Ferrocytochrome C [mitochondrion] + 4 H+ [mitochondrial intermembrane space] + ubiquinone-10 [mitochondrion]. ubiquinol-10 cytochrome c reductase, Complex III, encoded by 100750822 and 100759002 and 100762374 and 100763175 and 100766032 and 100766805 and 100768142 and (100771461 or 100765588) and 100774773 and 3979182.

Subsystem: OXIDATIVE PHOSPHORYLATION